Pathway: Glycolysis / Gluconeogenesis - Chloroflexus aurantiacus Y-400-fl
KEGG pathway chl00010
Organism: Chloroflexus aurantiacus Y-400-fl (Prokaryotes > Bacteria > Chloroflexota > Chloroflexus)
Projected from a reference pathway through KEGG orthologs, so not all of it need apply to this organism.
Class: Metabolism > Carbohydrate metabolism

Glycolysis is the process of converting glucose into pyruvate and generating small amounts of ATP (energy) and NADH (reducing power). It is a central pathway that produces important precursor metabolites: six-carbon compounds of glucose-6P and fructose-6P and three-carbon compounds of glycerone-P, glyceraldehyde-3P, glycerate-3P, phosphoenolpyruvate, and pyruvate. Acetyl-CoA, another important precursor metabolite, is produced by oxidative decarboxylation of pyruvate. When the enzyme genes of this pathway are examined in completely sequenced genomes, the reaction steps of three-carbon compounds from glycerone-P to pyruvate form a conserved core module, which is found in almost all organisms and which sometimes contains operon structures in bacterial genomes. Gluconeogenesis is a synthesis pathway of glucose from noncarbohydrate precursors. It is essentially a reversal of glycolysis with minor variations of alternative paths.

## Pyruvate oxidation, pyruvate => acetyl-CoA (module M00307, complete in this genome)
(1) Pyruvate + Thiamin diphosphate => 2-(alpha-Hydroxyethyl)thiamine diphosphate. Pyruvate + Thiamin diphosphate <=> 2-(alpha-Hydroxyethyl)thiamine diphosphate + CO2 (R00014, EC 1.2.4.1). Catalysed by pyruvate dehydrogenase E1 component subunit alpha: Chy400_2127; pyruvate dehydrogenase E1 component subunit beta: Chy400_2128; pyruvate dehydrogenase E1 component: Chy400_3037.
(2) 2-(alpha-Hydroxyethyl)thiamine diphosphate + Enzyme N6-(lipoyl)lysine <=> [Dihydrolipoyllysine-residue acetyltransferase] S-acetyldihydrolipoyllysine + Thiamin diphosphate (R03270, EC 1.2.4.1). Catalysed by pyruvate dehydrogenase E1 component subunit alpha: Chy400_2127; pyruvate dehydrogenase E1 component subunit beta: Chy400_2128; pyruvate dehydrogenase E1 component: Chy400_3037.
(3) [Dihydrolipoyllysine-residue acetyltransferase] S-acetyldihydrolipoyllysine <=> Acetyl-CoA + Enzyme N6-(dihydrolipoyl)lysine. Acetyl-CoA + Enzyme N6-(dihydrolipoyl)lysine <=> CoA + [Dihydrolipoyllysine-residue acetyltransferase] S-acetyldihydrolipoyllysine (R02569, EC 2.3.1.12). Catalysed by pyruvate dehydrogenase E2 component (dihydrolipoyllysine-residue acetyltransferase): Chy400_1455, Chy400_2129.
Alternative to steps 1-3: Pyruvate => Acetyl-CoA. Pyruvate + CoA + NAD+ <=> Acetyl-CoA + CO2 + NADH + H+ (R00209, EC 1.2.1.104). Catalysed by pyruvate dehydrogenase E1 component subunit alpha: Chy400_2127; pyruvate dehydrogenase E1 component subunit beta: Chy400_2128; pyruvate dehydrogenase E1 component: Chy400_3037; dihydrolipoyl dehydrogenase: Chy400_3076; pyruvate dehydrogenase E2 component (dihydrolipoyllysine-residue acetyltransferase): Chy400_1455, Chy400_2129. Alternatively: 2 Reduced ferredoxin + Acetyl-CoA + CO2 + 2 H+ <=> 2 Oxidized ferredoxin + Pyruvate + CoA (R01196, EC 1.2.7.1, 1.2.7.11). Catalysed by 2-oxoglutarate/2-oxoacid ferredoxin oxidoreductase subunit alpha: Chy400_0264, Chy400_1038; 2-oxoglutarate/2-oxoacid ferredoxin oxidoreductase subunit beta: Chy400_0265, Chy400_1039; pyruvate-ferredoxin/flavodoxin oxidoreductase: Chy400_2243. Alternatively: Pyruvate + CoA + Oxidized flavodoxin <=> Acetyl-CoA + CO2 + Reduced flavodoxin (R10866, EC 1.2.8.1). Catalysed by pyruvate-ferredoxin/flavodoxin oxidoreductase: Chy400_2243.
(4) Enzyme N6-(dihydrolipoyl)lysine <=> Enzyme N6-(lipoyl)lysine. Enzyme N6-(dihydrolipoyl)lysine + NAD+ <=> Enzyme N6-(lipoyl)lysine + NADH + H+ (R07618, EC 1.8.1.4). Catalysed by dihydrolipoyl dehydrogenase: Chy400_3076.

## Glycolysis (Embden-Meyerhof pathway), glucose => pyruvate (module M00001, partly present)
(1) alpha-D-Glucose => alpha-D-Glucose 6-phosphate. ATP + alpha-D-Glucose <=> ADP + alpha-D-Glucose 6-phosphate (R01786, EC 2.7.1.2). Catalysed by glucokinase: Chy400_3451.
(2) alpha-D-Glucose 6-phosphate <=> D-Fructose 6-phosphate (R13199, EC 5.3.1.9). Catalysed by glucose-6-phosphate isomerase: Chy400_2348.
(3) D-Fructose 6-phosphate => D-Fructose 1,6-bisphosphate. ATP + D-Fructose 6-phosphate <=> ADP + D-Fructose 1,6-bisphosphate (R00756, EC 2.7.1.11). Catalysed by 6-phosphofructokinase 1: Chy400_0944; ATP-dependent phosphofructokinase / diphosphate-dependent phosphofructokinase: Chy400_0274.
(4) D-Fructose 1,6-bisphosphate <=> Glycerone phosphate + D-Glyceraldehyde 3-phosphate. Reaction R01068. No gene is listed for this step.
(5) Glycerone phosphate <=> D-Glyceraldehyde 3-phosphate. D-Glyceraldehyde 3-phosphate <=> Glycerone phosphate (R01015, EC 5.3.1.1). Catalysed by triosephosphate isomerase (TIM): Chy400_4132.
(6) D-Glyceraldehyde 3-phosphate <=> 3-Phospho-D-glyceroyl phosphate. D-Glyceraldehyde 3-phosphate + Orthophosphate + NAD+ <=> 3-Phospho-D-glyceroyl phosphate + NADH + H+ (R01061, EC 1.2.1.12). Catalysed by glyceraldehyde 3-phosphate dehydrogenase (phosphorylating): Chy400_4024.
(7) 3-Phospho-D-glyceroyl phosphate <=> 3-Phospho-D-glycerate. ATP + 3-Phospho-D-glycerate <=> ADP + 3-Phospho-D-glyceroyl phosphate (R01512, EC 2.7.2.3). Catalysed by phosphoglycerate kinase: Chy400_3055.
(8) 3-Phospho-D-glycerate <=> 2-Phospho-D-glycerate. 2-Phospho-D-glycerate <=> 3-Phospho-D-glycerate (R01518, EC 5.4.2.11, 5.4.2.12). Catalysed by 2,3-bisphosphoglycerate-dependent phosphoglycerate mutase: Chy400_3176; 2,3-bisphosphoglycerate-independent phosphoglycerate mutase: Chy400_1252.
(9) 2-Phospho-D-glycerate <=> Phosphoenolpyruvate. Reaction R00658. No gene is listed for this step.
(10) Phosphoenolpyruvate => Pyruvate. ATP + Pyruvate <=> ADP + Phosphoenolpyruvate (R00200, EC 2.7.1.40). Catalysed by pyruvate kinase: Chy400_3375.

## Gluconeogenesis, oxaloacetate => fructose-6P (module M00003, partly present)
(1) Oxaloacetate => Phosphoenolpyruvate. GTP + Oxaloacetate <=> GDP + Phosphoenolpyruvate + CO2 (R00431, EC 4.1.1.32). Catalysed by phosphoenolpyruvate carboxykinase (GTP): Chy400_2513. Alternatively: ITP + Oxaloacetate <=> IDP + Phosphoenolpyruvate + CO2 (R00726, EC 4.1.1.32). Catalysed by phosphoenolpyruvate carboxykinase (GTP): Chy400_2513.
(2) Phosphoenolpyruvate <=> 2-Phospho-D-glycerate. Reaction R00658. No gene is listed for this step.
(3) 2-Phospho-D-glycerate <=> 3-Phospho-D-glycerate. Reaction R01518 (Chy400_3176, Chy400_1252), as in step 8 of module M00001.
(4) 3-Phospho-D-glycerate <=> 3-Phospho-D-glyceroyl phosphate. Reaction R01512 (Chy400_3055), as in step 7 of module M00001.
(5) 3-Phospho-D-glyceroyl phosphate <=> D-Glyceraldehyde 3-phosphate. Reaction R01061 (Chy400_4024), as in step 6 of module M00001.
(6) D-Glyceraldehyde 3-phosphate <=> Glycerone phosphate. Reaction R01015 (Chy400_4132), as in step 5 of module M00001.
(7) Glycerone phosphate + D-Glyceraldehyde 3-phosphate <=> D-Fructose 1,6-bisphosphate. Reaction R01068. No gene is listed for this step.
(8) D-Fructose 1,6-bisphosphate => D-Fructose 6-phosphate. D-Fructose 1,6-bisphosphate + H2O <=> D-Fructose 6-phosphate + Orthophosphate (R00762, EC 3.1.3.11). Catalysed by fructose-1,6-bisphosphatase II: Chy400_1353, Chy400_3580.

## Further reactions
beta-D-Glucose => beta-D-Glucose 6-phosphate. ATP + beta-D-Glucose <=> ADP + beta-D-Glucose 6-phosphate (R01600, EC 2.7.1.2). Catalysed by glucokinase: Chy400_3451.
alpha-D-Glucose 6-phosphate <=> beta-D-Glucose 6-phosphate (R02739, EC 5.3.1.9). Catalysed by glucose-6-phosphate isomerase: Chy400_2348.
alpha-D-Glucose 6-phosphate <=> beta-D-Fructose 6-phosphate (R02740, EC 5.3.1.9). Catalysed by glucose-6-phosphate isomerase: Chy400_2348.
D-Fructose 6-phosphate <=> D-Fructose 1,6-bisphosphate. Diphosphate + D-Fructose 6-phosphate <=> Orthophosphate + D-Fructose 1,6-bisphosphate (R00764, EC 2.7.1.90). Catalysed by ATP-dependent phosphofructokinase / diphosphate-dependent phosphofructokinase: Chy400_0274.
Pyruvate <=> Phosphoenolpyruvate. ATP + Pyruvate + Orthophosphate <=> AMP + Phosphoenolpyruvate + Diphosphate (R00206, EC 2.7.9.1). Catalysed by pyruvate, orthophosphate dikinase: Chy400_3208.
Acetyl-CoA => Acetate. ATP + Acetate + CoA <=> ADP + Acetyl-CoA + Orthophosphate (R00229, EC 6.2.1.13). Catalysed by acetate---CoA ligase (ADP-forming): Chy400_4237.
Acetate => Acetyl-CoA. ATP + Acetate + CoA <=> AMP + Diphosphate + Acetyl-CoA (R00235, EC 6.2.1.1). Catalysed by acetyl-CoA synthetase: Chy400_0003.
(S)-Lactate <=> Pyruvate. (S)-Lactate + NAD+ <=> Pyruvate + NADH + H+ (R00703, EC 1.1.1.27). Catalysed by L-lactate dehydrogenase: Chy400_1816.
Ethanol <=> Acetaldehyde. Ethanol + NAD+ <=> Acetaldehyde + NADH + H+ (R00754, EC 1.1.1.1). Catalysed by alcohol dehydrogenase: Chy400_1218; alcohol dehydrogenase, propanol-preferring: Chy400_1218, Chy400_2455, Chy400_3043.
D-Glucose 1-phosphate <=> alpha-D-Glucose 6-phosphate (R00959, EC 5.4.2.2). Catalysed by phosphomannomutase / phosphoglucomutase: Chy400_1648.

## Compounds on the reference map, across all species
Pyruvate; Acetyl-CoA; D-Glucose; Acetate; Oxaloacetate; Thiamin diphosphate; Phosphoenolpyruvate; Acetaldehyde; D-Fructose 6-phosphate; D-Glucose 1-phosphate; Glycerone phosphate; D-Glyceraldehyde 3-phosphate; (S)-Lactate; 3-Phospho-D-glycerate; beta-D-Glucose; 3-Phospho-D-glyceroyl phosphate; alpha-D-Glucose; D-Fructose 1,6-bisphosphate; Ethanol; 2-Phospho-D-glycerate; alpha-D-Glucose 6-phosphate; 2,3-Bisphospho-D-glycerate; beta-D-Glucose 6-phosphate; Salicin; 2-(alpha-Hydroxyethyl)thiamine diphosphate; Arbutin; Arbutin 6-phosphate; Salicin 6-phosphate; Enzyme N6-(lipoyl)lysine; Enzyme N6-(dihydrolipoyl)lysine; [Dihydrolipoyllysine-residue acetyltransferase] S-acetyldihydrolipoyllysine

## Modules complete in this genome
Pyruvate oxidation, pyruvate => acetyl-CoA (M00307)

## Related pathways
Citrate cycle (TCA cycle); Pentose phosphate pathway; Starch and sucrose metabolism; Pyruvate metabolism; Propanoate metabolism; Carbon fixation by Calvin cycle
